One subsystem of Clostridium_innocuum_HFG2 (aitorres2/Analysis-of-Metabolic-Interactions-in-a-Synthetic-Consortium-Including-Butyrogenic-Gut-Microbes), a genome-scale metabolic model of [Clostridium] innocuum: 6 reactions and 4 genes.

1. S-Adenosyl-L-methionine:L-methionine S-methyltransferase, EC 2.1.1.12
   L-Methionine + S-Adenosyl-L-methionine <-> S-Adenosyl-homocysteine + S-Methyl-L-methionine  (cytosol)
   Genes: contig_5_99627_98473 or contig_9_152605_153714

2. L-methionine methanethiol-lyase (deaminating;2-oxobutanoate-forming), EC 4.4.1.11
   H2O + L-Methionine -> NH3 + MTTL + 2-Oxobutyrate  (cytosol)
   Genes: contig_5_125650_124361 or contig_5_48424_47171

3. Selenomethionine methanethiol-lyase (deaminating), EC 4.4.1.11
   H2O + Selenomethionine <-> NH3 + 2-Oxobutyrate + Methaneselenol  (cytosol)
   Genes: contig_5_125650_124361 or contig_5_48424_47171

4. L-methionine methanethiol-lyase, EC 4.4.1.11
   L-Methionine <-> MTTL + 2-Aminobut-2-enoate  (cytosol)
   Genes: contig_5_125650_124361 or contig_5_48424_47171

5. 2-Aminobut-2-enoate aminohydrolase (spontaneous), EC 4.4.1.2
   H2O + 2-Aminobut-2-enoate -> NH3 + 2-Oxobutyrate  (cytosol)
   Genes: contig_5_125650_124361 or contig_5_48424_47171

6. S-Adenosyl-L-methionine:L-methionine S-methyltransferase, EC 2.1.1.12
   S-Adenosyl-L-methionine + Selenomethionine -> S-Adenosyl-homocysteine + Se-Methylselenomethionine  (cytosol)
   Genes: contig_5_99627_98473 or contig_9_152605_153714

Genes: contig_5_99627_98473, contig_9_152605_153714, contig_5_125650_124361, contig_5_48424_47171

Subsystem: seleno-amino acid detoxification and volatilization I